Amino acids and related molecules in an organism or community that the file does not name
Subsystem of SRR9274619.asm1 (Gibbons-Lab/2021_microbiome_course_data), a genome-scale metabolic model of an organism or community that the file does not name. It holds 13 reactions and 9 genes.
The model file names no subsystems; reactions are grouped by the subsystem or pathway that their identifiers have in BiGG, VMH, KEGG or MetaCyc, so a group may be only a fragment of its pathway.

1. Acetylornithine deacetylase (ACODA_1), EC 3.5.1.14, 3.5.1.16
   N2-Acetyl-L-ornithine + H2O => Acetate + L Ornithine  (cytosol)
   Genes: k141_19_148

2. Ornithine carbamoyltransferase (OCBT_1), EC 2.1.3.3
   Carbamoyl phosphate + L Ornithine <=> L-Citrulline + H+ + Phosphate  (cytosol)
   Genes: k141_28_25

3. Ornithine transacetylase (ORNTAC_1), EC 2.3.1.35
   N2-Acetyl-L-ornithine + L-Glutamate <=> N-Acetyl-L-glutamate + L Ornithine  (cytosol)
   Genes: k141_28_28

4. Dihydroxy acid dehydratase  2 3 dihydroxy 3 methylpentanoate (DHAD3)
   (R)-2,3-Dihydroxy-3-methylpentanoate => R 2 Oxo 3 methylpentanoate + H2O  (cytosol)
   Genes: k141_26_136

5. Isoleucine dehydrogenase (ILEDHr), EC 1.4.1.20, 1.4.1.9
   H2O + L-Isoleucine + NAD+ <=> R 2 Oxo 3 methylpentanoate + H+ + NADH + Ammonium  (cytosol)

6. Imidazole glycerol 3 phosphate synthase (IG3PS_1), EC 2.4.2.-, 4.1.3.-
   L-Glutamine + 5-[(5-phospho-1-deoxyribulos-1-ylamino)methylideneamino]-1-(5-phosphoribosyl)imidazole-4-carboxamide => 5-Amino-1-(5-Phospho-D-ribosyl)imidazole-4-carboxamide + D-erythro-1-(Imidazol-4-yl)glycerol 3-phosphate + L-Glutamate + H+  (cytosol)
   Genes: k141_6_93 or (k141_20_164 and k141_6_93)

7. Imidazoleglycerol phosphate dehydratase (IGPDH_1), EC 4.2.1.19
   D-erythro-1-(Imidazol-4-yl)glycerol 3-phosphate => H2O + 3-(Imidazol-4-yl)-2-oxopropyl phosphate  (cytosol)
   Genes: k141_20_166

8. L methionine R oxide reductase  trdrd (METSR_R1)
   L methionine R oxide + Reduced thioredoxin => H2O + L-Methionine + Oxidized thioredoxin  (cytosol)

9. L methionine S oxide reductase  trdrd (METSR_S1), EC 1.8.4.13, 1.8.4.14
   L Methionine S oxide + Reduced thioredoxin => H2O + L-Methionine + Oxidized thioredoxin  (cytosol)

10. Phosphoribosyl AMP cyclohydrolase (PRAMPC_1), EC 3.5.4.19
   H2O + 1-(5-Phosphoribosyl)-AMP => 1-(5-Phosphoribosyl)-5-[(5-phosphoribosylamino)methylideneamino]imidazole-4-carboxamide  (cytosol)
   Genes: k141_6_92

11. Sulfinoalanine decarboxylase (SALADC2), EC 4.1.1.15, 4.1.1.29
   L-Cysteate + H+ => CO2 + Taurine  (cytosol)

12. O succinylhomoserine lyase  methanethiol (SHSL3), EC 4.2.99.9
   Methanethiol + O-Succinyl-L-homoserine => H+ + L-Methionine + Succinate  (cytosol)
   Genes: k141_26_170

13. Tryptophanase  L cysteine (TRPAS1), EC 4.4.1.1, 4.4.1.28, 4.4.1.8
   L-Cysteine + H2O => Hydrogen sulfide + Ammonium + Pyruvate  (cytosol)
   Genes: k141_26_170